One subsystem of 1897016.0 (lanl/friendlyNets), a genome-scale metabolic model of Roseburia sp. CAG:10041_57: 4 reactions and 4 genes.
The model file names no subsystems; reactions are grouped by the subsystem or pathway that their identifiers have in BiGG, VMH, KEGG or MetaCyc, so a group may be only a fragment of its pathway.

reaction | equation | compartment | EC | gene rule | PMID
S-(hydroxymethyl)glutathione synthase | Formaldehyde + GSH <-> S-(Hydroxymethyl)glutathione | cytosol | 4.4.1.22 | - | -
ATP:D-fructose-6-phosphate 1-phosphotransferase | D-fructose-6-phosphate + ATP -> D-fructose-1,6-bisphosphate + ADP + H+ | cytosol | 2.7.1.11 | OLA58234.1 or OLA58433.1 | -
D-Fructose-1,6-bisphosphate 1-phosphohydrolase | H2O + D-fructose-1,6-bisphosphate -> Phosphate + D-fructose-6-phosphate | cytosol | 3.1.3.11 | OLA61924.1 | -
D-fructose-1,6-bisphosphate D-glyceraldehyde-3-phosphate-lyase (glycerone-phosphate-forming) | D-fructose-1,6-bisphosphate <-> Glycerone-phosphate + Glyceraldehyde3-phosphate | cytosol | 4.1.2.13 | OLA61821.1 | -

Subsystem: Methane metabolism